# Sulfur cycle - Paraburkholderia hospita
KEGG pathway phs01320
Organism: Paraburkholderia hospita (Prokaryotes > Bacteria > Betaproteobacteria > Paraburkholderia)
Genes are placed on KEGG's reference pathway by orthology. The organism may not use every step.
Class: Pathway map

Sulfur is one of the six most common chemical elements CHNOPS that constitute living organisms. This map shows a biogeochemical cycle of sulfur compounds and how different microorganisms are responsible for chemical transformations under different environments including atmospheric, hydrospheric and lithospheric environments. Details of chemical reactions and responsible enzymes are shown in map00920 for Sulfur metabolism. Here chemical transformations are represented by KEGG modules, including sulfur reduction from elemental sulfur to hydrogen sulfide by sulfur-reducing bacteria and archaea, sulfide oxidation from hydrogen sulfide to elemental sulfur by sulfur-oxidizing phototrophs, sulfur oxidataion from thiosulfate to sulfate by sulfur-oxidizing chemotrophs, dissimilatory sulfate reduction by sulfate-reducing bacteria and archaea, and assimilatory sulfate reduction by both prokaryotes and eukaryotes excluding animals.

Assimilatory sulfate reduction, sulfate => H2S (module M00176, complete in this genome):
1. Sulfate => Adenylyl sulfate. ATP + Sulfate <=> Diphosphate + Adenylyl sulfate (R00529, EC 2.7.7.4). Catalysed by sulfate adenylyltransferase subunit 1: C2L64_12515; sulfate adenylyltransferase subunit 2: C2L64_12520.
2. Adenylyl sulfate => 3'-Phosphoadenylyl sulfate. ATP + Adenylyl sulfate <=> ADP + 3'-Phosphoadenylyl sulfate (R00509, EC 2.7.1.25). Catalysed by adenylylsulfate kinase: cysC (C2L64_14065).
3. 3'-Phosphoadenylyl sulfate => Sulfite. Thioredoxin + 3'-Phosphoadenylyl sulfate <=> Thioredoxin disulfide + Sulfite + Adenosine 3',5'-bisphosphate (R02021, EC 1.8.4.8). Catalysed by phosphoadenosine phosphosulfate reductase: C2L64_12525.
4. Sulfite => Hydrogen sulfide. Hydrogen sulfide + 3 NADP+ + 3 H2O <=> Sulfite + 3 NADPH + 3 H+ (R00858, EC 1.8.1.2). Catalysed by sulfite reductase (NADPH) flavoprotein alpha-component: C2L64_41285; sulfite reductase (NADPH) hemoprotein beta-component: C2L64_12535, C2L64_39915.

Further reactions:
  Thiosulfate => Sulfate. Thiosulfate + 5 H2O + 8 Ferricytochrome c <=> 2 Sulfate + 8 Ferrocytochrome c + 10 H+ (R10151). Catalysed by sulfane dehydrogenase subunit SoxC: soxC (C2L64_44075); S-disulfanyl-L-cysteine oxidoreductase SoxD: C2L64_44070.
  Hydrogen sulfide => L-Cysteine. O-Acetyl-L-serine + Hydrogen sulfide <=> L-Cysteine + Acetate (R00897, EC 2.5.1.47). Catalysed by cysteine synthase: cysK (C2L64_29705), C2L64_39585.

Modules complete in this genome:
  Cysteine biosynthesis, serine => cysteine (M00021)
  Assimilatory sulfate reduction, sulfate => H2S (M00176)
